N-glycan degradation in Escherichia coli KTE100
Subsystem of AGORA2 Escherichia coli KTE100, a genome-scale metabolic model of Escherichia coli KTE100, version 2.01. It holds 6 reactions and 5 genes.

1. CMP-N-acetylneuraminate:alpha-N-acetylneuraminyl-2,3-beta-D-galactoside alpha-2,8-N-acetylneuraminyltransferase
   CMP-N-acetyl-beta-neuraminate(2-) + alpha-N-acetylneuraminosyl-(2->3)-beta-D-galactosyl-(1->4)-beta-D-glucosylceramide(1-) <=> CMP + GD3 + H+  (cytosol)
   Genes: A1WK_RS18615

2. CMP-N-acetylneuraminate:alpha-N-acetylneuraminyl-2,3-beta-D-galactoside alpha-2,8-N-acetylneuraminyltransferase
   alpha-N-Acetylneuraminyl-2,3-beta-D-galactosyl-R + CMP-N-acetyl-beta-neuraminate(2-) <=> alpha-N-Acetylneuraminyl-2,8-alpha-N-acetylneuraminyl-2,3-beta-D- galactosyl-R + CMP + H+  (cytosol)
   Genes: A1WK_RS18615

3. Acylneuraminyl hydrolase
   N-acetylneuraminate + GT1b <=> GQ1 + H2O  (cytosol)
   Genes: WP_032159039.1

4. Acylneuraminyl hydrolase
   N-acetylneuraminate + D-galactosyl-N-acylsphingosine + H+ <=> N-Acetylneuraminyl-Galactosylceramide + H2O  (cytosol)
   Genes: WP_032159039.1

5. D-Galactosyl-N-acetyl-D-galactosaminyl-(N-acetylneuraminyl)-D- galactosyl-D-glucosylceramide galactohydrolase
   ganglioside GM1 + H2O <=> N-Acetyl-D-galactosaminyl-1,4-beta-N-acetylneuraminyl-2,3-alpha-D- galactosyl-1,4-beta-D-glucosylceramide + D-Galactose  (cytosol)
   Genes: A1WK_RS18960

6. UDP-alpha-D-galactose:D-galactosyl-(1->4)-beta-D-glucosyl-R 3-beta-galactosyltransferase
   D-Galactosyl-1,4-beta-D-glucosyl-R + UDP-D-galactose(2-) <=> D-Galactosyl-1,3-beta-D-galactosyl-1,4-beta-D-glucosyl-R + H+ + UDP  (cytosol)
   Genes: WP_000139667.1 or A1WK_RS20225

Genes: A1WK_RS18615, WP_032159039.1, A1WK_RS18960, WP_000139667.1, A1WK_RS20225